bg11-EX_photon_e127.48-EX_fe2_e6.61eminus05-EX_fe3_e6.02eminus05-no_Fe_30Context_Model (extrevaro/e-merlin): Alternate Carbon Metabolism
Organism: an organism or community that the file does not name
15 reactions and 18 genes.
The model file names no subsystems; reactions are grouped by the subsystem or pathway that their identifiers have in BiGG, VMH, KEGG or MetaCyc, so a group may be only a fragment of its pathway.

1. Alcohol dehydrogenase (glycerol) (ALCD19), EC 1.1.1.21, 1.1.1.72
   H+ + NADH + D-Glyceraldehyde <=> NAD+ + Glycerol  (cytosol)
   Genes: SGL_RS04900

2. Glycerol kinase (GLYK), EC 2.7.1.30
   ATP C10H12N5O13P3 + Glycerol => ADP C10H12N5O10P2 + H+ + Glycerol 3-phosphate  (cytosol)
   Genes: SGL_RS11095

3. Hexokinase (D-fructose:ATP) (HEX7), EC 2.7.1.1, 2.7.1.4
   ATP C10H12N5O13P3 + D-Fructose => ADP C10H12N5O10P2 + H+ + D-Fructose 6-phosphate  (cytosol)
   Genes: SGL_RS06955

4. Mannose-6-phosphate isomerase (MAN6PI), EC 5.3.1.8
   D-Mannose 6-phosphate <=> D-Fructose 6-phosphate  (cytosol)
   Genes: SGL_RS14110

5. Hydroxypyruvate reductase (NADH) (HPYRRx), EC 1.1.1.26, 1.1.1.29, 1.1.1.81
   H+ + NADH + Hydroxypyruvate => NAD+ + (R)-Glycerate  (cytosol)
   Genes: SGL_RS08600 or SGL_RS17385

6. Tartronate semialdehyde reductase (TRSARr), EC 1.1.1, 1.1.1.60
   H+ + NADH + 2-Hydroxy-3-oxopropanoate <=> NAD+ + (R)-Glycerate  (cytosol)
   Genes: SGL_RS13640

7. Lacaldehyde reductase (S-propane-1,2-diol forming) (LCARS), EC 1.1.1.77
   H+ + NADH + L-Lactaldehyde <=> NAD+ + (S)-Propane-1,2-diol  (cytosol)
   Genes: SGL_RS15360

8. Deoxyribose-phosphate aldolase (DRPA), EC 4.1.2.4
   2-Deoxy-D-ribose 5-phosphate => Acetaldehyde + Glyceraldehyde 3-phosphate  (cytosol)
   Genes: SGL_RS07490

9. Aldehyde dehydrogenase (acetaldehyde, NAD) (ALDD2x), EC 1.2.1.3, 1.2.1.5
   H2O + NAD+ + Acetaldehyde <=> 2 H+ + NADH + Acetate  (cytosol)
   Genes: SGL_RS15360

10. Phosphomannomutase (PMANM), EC 5.4.2.8
   D-Mannose 1-phosphate <=> D-Mannose 6-phosphate  (cytosol)
   Genes: SGL_RS09775 or SGL_RS17400

11. Phosphopentomutase (PPM), EC 5.4.2, 5.4.2.2, 5.4.2.7
   Alpha-D-Ribose 1-phosphate <=> Alpha-D-Ribose 5-phosphate  (cytosol)
   Genes: SGL_RS07655

12. Arginine deiminase (ARGDr), EC 3.5.3.6
   H2O + L-Arginine => Ammonium + L-Citrulline  (cytosol)
   Genes: SGL_RS17085

13. Phosphoglucomutase (PGMT), EC 5.4.2.2, 5.4.2.5, 5.4.2.8
   D-Glucose 1-phosphate <=> D-Glucose 6-phosphate  (cytosol)
   Genes: SGL_RS17740

14. Phosphoglycolate phosphatase (PGLYCP), EC 3.1.3.18
   H2O + 2-Phosphoglycolate => Phosphate + Glycolate C2H3O3  (cytosol)
   Genes: SGL_RS04365 or SGL_RS06975 or SGL_RS18055

15. UDPglucose 4-epimerase (UDPG4E), EC 5.1.3.2
   UDPglucose <=> UDPgalactose  (cytosol)
   Genes: SGL_RS08980

Genes: SGL_RS04900, SGL_RS15360, SGL_RS11095, SGL_RS06955, SGL_RS08600, SGL_RS17385, SGL_RS07490, SGL_RS14110, SGL_RS09775, SGL_RS17400, SGL_RS07655, SGL_RS17085, SGL_RS17740, SGL_RS13640, SGL_RS04365, SGL_RS06975, SGL_RS18055, SGL_RS08980